# Cardiolipin Biosynthesis CL(16:1(9Z)/18:1(9Z)/22:6(4Z,7Z,10Z,13Z,16Z,19Z)/16:1(9Z)) (SMP0093200, PW094221)

Organism: Rattus norvegicus
Category: Metabolic

## Description
Cardiolipin (CL) is an important component of the inner mitochondrial membrane where it constitutes about 20% of the total lipid composition. It is essential for the optimal function of numerous enzymes that are involved in mitochondrial energy metabolism (Wikipedia). Cardiolipin biosynthesis occurs mainly in the mitochondria, but there also exists an alternative synthesis route for CDP-diacylglycerol that takes place in the endoplasmic reticulum. This second route may supplement this pathway. All membrane-localized enzymes are coloured dark green in the image. First, dihydroxyacetone phosphate (or glycerone phosphate) from glycolysis is used by the cytosolic enzyme glycerol-3-phosphate dehydrogenase [NAD(+)] to synthesize sn-glycerol 3-phosphate. Second, the mitochondrial outer membrane enzyme glycerol-3-phosphate acyltransferase esterifies an acyl-group to the sn-1 position of sn-glycerol 3-phosphate to form 1-acyl-sn-glycerol 3-phosphate (lysophosphatidic acid or LPA). Third, the enzyme 1-acyl-sn-glycerol-3-phosphate acyltransferase converts LPA into phosphatidic acid (PA or 1,2-diacyl-sn-glycerol 3-phosphate) by esterifying an acyl-group to the sn-2 position of the glycerol backbone. PA is then transferred to the inner mitochondrial membrane to continue cardiolipin synthesis. Fourth, magnesium-dependent phosphatidate cytidylyltransferase catalyzes the conversion of PA into CDP-diacylglycerol. Fifth, CDP-diacylglycerol--glycerol-3-phosphate 3-phosphatidyltransferase synthesizes phosphatidylglycerophosphate (PGP). Sixth, phosphatidylglycerophosphatase and protein-tyrosine phosphatase dephosphorylates PGP to form phosphatidylglycerol (PG). Last, cardiolipin synthase catalyzes the synthesis of cardiolipin by transferring a phosphatidyl group from a second CDP-diacylglycerol to PG. It requires a divalent metal cation cofactor.

## Reactions
1. NADH + Dihydroxyacetone phosphate + Hydrogen Ion => NAD + Glycerol 3-phosphate; catalyst: Glycerol-3-phosphate dehydrogenase [NAD(+)], cytoplasmic (Gpd1l)
2. Palmitoleyl-CoA + Glycerol 3-phosphate => Coenzyme A + LPA(16:1(9Z)/0:0); catalyst: Glycerol-3-phosphate acyltransferase 2, mitochondrial (Gpat2)
3. LPA(16:1(9Z)/0:0) + Oleoyl-CoA => Coenzyme A + PA(16:1(9Z)/18:1(9Z)); catalyst: 1-acylglycerol-3-phosphate O-acyltransferase 1
4. Transport: PA(16:1(9Z)/18:1(9Z)) [Mitochondrial Outer Membrane] => PA(16:1(9Z)/18:1(9Z)) [Mitochondrial Inner Membrane]
5. PA(16:1(9Z)/18:1(9Z)) + Cytidine triphosphate => Pyrophosphate + CDP-DG(16:1(9Z)/18:1(9Z)); catalyst: Phosphatidate cytidylyltransferase (Cds2); EC 2.7.7.41
6. Glycerol 3-phosphate + CDP-DG(16:1(9Z)/18:1(9Z)) => Cytidine monophosphate + PGP(16:1(9Z)/18:1(9Z)); catalyst: CDP-diacylglycerol--glycerol-3-phosphate 3-phosphatidyltransferase (Pgs1); EC 2.7.8.5
7. Water + PGP(16:1(9Z)/18:1(9Z)) => PG(16:1(9Z)/18:1(9Z)) + Phosphate; catalyst: Phosphatidylglycerophosphatase and protein-tyrosine phosphatase 1 (Ptpmt1)
8. PG(16:1(9Z)/18:1(9Z)) + CDP-DG(22:6(4Z,7Z,10Z,13Z,16Z,19Z)/16:1(9Z)) => Cytidine monophosphate + CL(16:1(9Z)/18:1(9Z)/22:6(4Z,7Z,10Z,13Z,16Z,19Z)/16:1(9Z)); catalyst: Cardiolipin synthase (CMP-forming) (Crls1)

## Linked pathways
Glycolysis via Dihydroxyacetone phosphate

## Proteins
Phosphatidate cytidylyltransferase (Cds2, G3V8W2); Phosphatidylglycerophosphatase and protein-tyrosine phosphatase 1 (Ptpmt1, G3V7B6); CDP-diacylglycerol--glycerol-3-phosphate 3-phosphatidyltransferase (Pgs1, D4A5W8); Cardiolipin synthase (CMP-forming) (Crls1, Q5U2V5); Glycerol-3-phosphate dehydrogenase [NAD(+)] (Gpd1l, D3ZAP9); Glycerol-3-phosphate acyltransferase 2, mitochondrial (Gpat2, D3ZI76); 1-acylglycerol-3-phosphate O-acyltransferase 1

## Metabolites
CDP-DG(16:1(9Z)/18:1(9Z)); CDP-DG(22:6(4Z,7Z,10Z,13Z,16Z,19Z)/16:1(9Z)); CL(16:1(9Z)/18:1(9Z)/22:6(4Z,7Z,10Z,13Z,16Z,19Z)/16:1(9Z)); Coenzyme A; Cytidine monophosphate; Cytidine triphosphate; Dihydroxyacetone phosphate; Glycerol 3-phosphate; Hydrogen Ion; LPA(16:1(9Z)/0:0); NAD; NADH; Oleoyl-CoA; PA(16:1(9Z)/18:1(9Z)); PG(16:1(9Z)/18:1(9Z)); PGP(16:1(9Z)/18:1(9Z)); Palmitoleyl-CoA; Phosphate; Pyrophosphate; Water